Slophii42_110 (maureencarey/paradigm): Methylglyoxal Metabolism
Organism: an organism or community that the file does not name
3 reactions and 4 genes.
The model file names no subsystems; reactions are grouped by the subsystem or pathway that their identifiers have in BiGG, VMH, KEGG or MetaCyc, so a group may be only a fragment of its pathway.

1. L-Lactaldehyde:NADP+ 1-oxidoreductase (LALDO3), EC 1.2.1.49, 1.1.1.283
   H+ + Methylglyoxal + NADPH -> L-Lactaldehyde + NADP+  (cytosol)
   Genes: SLOPH_2170-t26_1-p1

2. Hydroxyacylglutathione hydrolase (GLYOX), EC 3.1.2.6
   H2O + (R)-S-Lactoylglutathione -> Reduced glutathione + H+ + D-Lactate  (cytosol)
   Genes: SLOPH_451-t26_1-p1

3. Aldose reductase (methylglyoxal) (ALR2), EC 1.1.1.-
   H+ + Methylglyoxal + NADPH -> Acetol cytosol + NADP+  (cytosol)
   Genes: SLOPH_120-t26_1-p1 or SLOPH_121-t26_1-p1 or SLOPH_2170-t26_1-p1

Genes: SLOPH_2170-t26_1-p1, SLOPH_451-t26_1-p1, SLOPH_120-t26_1-p1, SLOPH_121-t26_1-p1